Lachnobacterium_bovis_NK4B19_[LacbovNK4B19_FD]-draft (thh32/MiMiC2): alpha-tomatine degradation
Organism: Lachnobacterium bovis NK4B19
14 reactions and 1 gene.

- H2O + CELB → 2 beta-D-Glucose in the cytosol. cellobiose glucohydrolase (EC 3.2.1.21), encoded by scaffold00002_88333_86978.
- H2O + CELB → 2 D-Glucose in the cytosol. cellobiose glucohydrolase (EC 3.2.1.21), encoded by scaffold00002_88333_86978.
- H2O + alpha-Methyl-D-glucoside ⇌ D-Glucose + Methanol in the cytosol. beta-glucosidase (methyl-alpha-D-glucoside) (EC 3.2.1.21), encoded by scaffold00002_88333_86978.
- H2O + beta-Methylglucoside ⇌ D-Glucose + Methanol in the cytosol. beta-glucosidase (EC 3.2.1.21), encoded by scaffold00002_88333_86978.
- H2O + beta-D-Glucosyl-2-coumarinate → D-Glucose + 2-Coumarinate in the cytosol. beta-D-Glucosyl-2-coumarinate glucohydrolase (EC 3.2.1.21), encoded by scaffold00002_88333_86978.
- H2O + D-Glucoside → D-Glucose + ROH in the cytosol. D-Glucoside glucohydrolase (EC 3.2.1.21), encoded by scaffold00002_88333_86978.
- H2O + Cyanoglycoside → D-Glucose + Cyanohydrin in the cytosol. Cyanoglycoside glucohydrolase (EC 3.2.1.21), encoded by scaffold00002_88333_86978.
- H2O + beta-Cellobiose → 2 beta-D-Glucose in the cytosol. cellobiose glucohydrolase (EC 3.2.1.21), encoded by scaffold00002_88333_86978.
- H2O + alpha-Cellobiose → 2 ALPHA-D-GLUCOSE in the cytosol. cellobiose glucohydrolase (EC 3.2.1.21), encoded by scaffold00002_88333_86978.
- H2O + Cyanoglycoside → beta-D-Glucose + Cyanohydrin in the cytosol. Cyanoglycoside glucohydrolase (EC 3.2.1.21), encoded by scaffold00002_88333_86978.
- H2O + Cyanoglycoside → Cyanohydrin + ALPHA-D-GLUCOSE in the cytosol. Cyanoglycoside glucohydrolase (EC 3.2.1.21), encoded by scaffold00002_88333_86978.
- H2O + beta-D-Glucosyl-2-coumarinate → beta-D-Glucose + 2-Coumarinate in the cytosol. beta-D-Glucosyl-2-coumarinate glucohydrolase (EC 3.2.1.21), encoded by scaffold00002_88333_86978.
- H2O + beta-D-Glucosyl-2-coumarinate → 2-Coumarinate + ALPHA-D-GLUCOSE in the cytosol. beta-D-Glucosyl-2-coumarinate glucohydrolase (EC 3.2.1.21), encoded by scaffold00002_88333_86978.
- H2O + Cellulose → beta-D-Glucose in the cytosol. 1,4-beta-D-Glucan glucohydrolase (EC 3.2.1.21), encoded by scaffold00002_88333_86978.